GCF_964063395.1_Pediococcus_parvulus_F2-sp2-RGJ_protein_gapfilled_noO2_appliedMedium (Shinzen31/content): Cysteine and methionine metabolism
Organism: an organism or community that the file does not name
12 reactions and 10 genes.
The model file names no subsystems; reactions are grouped by the subsystem or pathway that their identifiers have in BiGG, VMH, KEGG or MetaCyc, so a group may be only a fragment of its pathway.

reaction | equation | compartment | EC | gene rule | PMID
rxn05957_c0: O4-succinyl-L-homoserine:hydrogen sulfide S-(3-amino-3-carboxypropyl)transferase | H2S + O-Succinyl-L-homoserine => Succinate + Homocysteine | cytosol | 2.5.1.-, 2.5.1.48 | WP_057784785.1 or WP_057784784.1 | -
rxn15395_c0: O-Succinyl-L-homoserine succinate-lyase (adding cysteine) | L-Cysteine + O-Succinyl-L-homoserine <=> Succinate + H+ + (2R)-2-azaniumyl-4-{[(2R)-2-azaniumyl-2-carboxylatoethyl]sulfanyl}butanoate | cytosol | 2.5.1.48, 4.2.99.9 | WP_057784785.1 or WP_057784784.1 | -
rxn28338_c0: RXN-721 | L-Cysteine + O-Acetyl-L-homoserine <=> (2R)-2-azaniumyl-4-{[(2R)-2-azaniumyl-2-carboxylatoethyl]sulfanyl}butanoate + Acetate + H+ | cytosol | - | WP_057784784.1 | -
rxn02302_c0: O-Acetyl-L-homoserine succinate-lyase (adding cysteine) | L-Cysteine + O-Acetyl-L-homoserine <=> Acetate + H+ + Cystathionine | cytosol | 2.5.1.48 | WP_057784784.1 | -
rxn01021_c0: Methylthioadenosine methylthioribohydrolase | 5-Methylthioadenosine + H2O <=> 5-Methylthio-D-ribose + Adenine | cytosol | 3.2.2.16, 3.2.2.9 | WP_057783910.1 and WP_057783910.1 | -
rxn00143_c0: S-Adenosyl-L-homocysteine homocysteinylribohydrolase | H2O + S-Adenosyl-homocysteine <=> Adenine + S-Ribosylhomocysteine | cytosol | 3.2.2.9 | WP_057783910.1 | -
rxn00740_c0: O-Succinyl-L-homoserine succinate-lyase (deaminating; 2-oxobutanoate-forming) | H2O + O-Succinyl-L-homoserine => 2-Oxobutyrate + NH3 + Succinate + H+ | cytosol | 2.5.1.48, 4.3.1.- | WP_057784784.1 | -
rxn00952_c0: O-acetyl-L-homoserine:hydrogen sulfide S-(3-amino-3-carboxypropyl)transferase | H2S + O-Acetyl-L-homoserine => Acetate + Homocysteine | cytosol | 2.5.1.49, 4.2.99.10 | WP_057784785.1 | -
rxn00126_c0: ATP:L-methionine S-adenosyltransferase | H2O + ATP + L-Methionine => Phosphate + PPi + S-Adenosyl-L-methionine + H+ | cytosol | 2.5.1.6 | WP_057784826.1 | -
rxn00647_c0: L-Cysteine:2-oxoglutarate aminotransferase | 2-Oxoglutarate + L-Cysteine <=> Mercaptopyruvate + L-Glutamate | cytosol | 2.6.1.1, 2.6.1.3 | WP_068806728.1 or WP_057783053.1 or WP_367369737.1 | -
rxn06078_c0: O-acetyl-L-homoserine acetate-lyase (L-homocysteine forming) | H2S2O3 + O-Acetyl-L-homoserine + trdrd => Sulfite + Acetate + H+ + Homocysteine + trdox | cytosol | - | WP_057784785.1 | -
rxn06077_c0: L-methionine:oxidized-thioredoxin S-oxidoreductase | H2O + L-Methionine + trdox <=> L-Methionine S-oxide + trdrd | cytosol | 1.8.4.13, 1.8.4.14 | WP_057782719.1 or WP_068808394.1 or WP_057784711.1 | -